Pathway: Degradation of aromatic compounds - Shewanella sp. H8
KEGG pathway sheh01220
Organism: Shewanella sp. H8 (Prokaryotes > Bacteria > other Gammaproteobacteria > Shewanella)
Projected from a reference pathway through KEGG orthologs, so not all of it need apply to this organism.
Class: Pathway map

Reactions
- Acetaldehyde => Acetyl-CoA. Acetaldehyde + CoA + NAD+ <=> Acetyl-CoA + NADH + H+ (R00228, EC 1.2.1.10). Catalysed by acetaldehyde dehydrogenase / alcohol dehydrogenase: adhE (ABIS04_09995).
- 2-Carboxy-2,5-dihydro-5-oxofuran-2-acetate => 2-Oxo-2,3-dihydrofuran-5-acetate. 2-Carboxy-2,5-dihydro-5-oxofuran-2-acetate <=> 2-Oxo-2,3-dihydrofuran-5-acetate + CO2 (R03470, EC 4.1.1.44). Catalysed by 4-carboxymuconolactone decarboxylase: ABIS04_19405.
- Phenol => 4-Hydroxybenzoate. 4-Hydroxybenzoate <=> Phenol + CO2 (R01238, EC 4.1.1.61). Catalysed by flavin prenyltransferase: ABIS04_02975.
- 1-Hydroxymethylnaphthalene => 1-Naphthaldehyde. 1-Hydroxymethylnaphthalene + NAD+ <=> 1-Naphthaldehyde + NADH + H+ (R06917, EC 1.1.1.1). Catalysed by S-(hydroxymethyl)glutathione dehydrogenase / alcohol dehydrogenase: ABIS04_19590; acetaldehyde dehydrogenase / alcohol dehydrogenase: adhE; alcohol dehydrogenase: yiaY (ABIS04_05505).
- (2-Naphthyl)methanol => 2-Naphthaldehyde. (2-Naphthyl)methanol + NAD+ <=> 2-Naphthaldehyde + NADH + H+ (R06927, EC 1.1.1.1). Catalysed by S-(hydroxymethyl)glutathione dehydrogenase / alcohol dehydrogenase: ABIS04_19590; acetaldehyde dehydrogenase / alcohol dehydrogenase: adhE; alcohol dehydrogenase: yiaY.
